One subsystem of Neisseria_gonorrhoeae_FA_1090_SEED_model (yw595/SEED), a genome-scale metabolic model of Neisseria gonorrhoeae FA 1090: 4 reactions and 3 genes.

reaction | equation | compartment | EC | gene rule | PMID
Acetyl-CoA:orthophosphate acetyltransferase | Phosphate + Acetyl-CoA + H+ ⇌ CoA + Acetylphosphate | cytosol | 2.3.1.8 | peg.253 | -
ATP:(d)GMP phosphotransferase | ATP + dGMP ⇌ ADP + dGDP | cytosol | 2.7.4.8 | peg.1160 | -
ATP:(d)GMP phosphotransferase | ATP + GMP ⇌ ADP + GDP | cytosol | 2.7.4.8 | peg.1160 | -
D-Glyceraldehyde-3-phosphate ketol-isomerase | Glyceraldehyde3-phosphate ⇌ Glycerone-phosphate | cytosol | 5.3.1.1 | peg.579 | -

Genes: peg.253, peg.1160, peg.579

Subsystem: MLST